Pathway: 2-Oxocarboxylic acid metabolism - Amyelois transitella (navel orangeworm)
KEGG pathway atra01210
Organism: Amyelois transitella (navel orangeworm) (Eukaryotes > Animals > Insects > Lepidoptera)
Projected from a reference pathway through KEGG orthologs, so not all of it need apply to this organism.
Only part of this genome's gene assignments is listed here.
Class: Pathway map

[Reactions]
Oxaloacetate + Acetyl-CoA => Citrate. Citrate + CoA <=> Acetyl-CoA + H2O + Oxaloacetate (R00351, EC 2.3.3.1). Catalysed by citrate synthase: kdn (106133995).
Links 2-Oxoglutarate + L-Phenylalanine and L-Glutamate + Phenylpyruvate. L-Phenylalanine + 2-Oxoglutarate <=> Phenylpyruvate + L-Glutamate (R00694, EC 2.6.1.1). Catalysed by aspartate aminotransferase, cytoplasmic: Got1 (106139324); aspartate aminotransferase, mitochondrial: Got2 (106143696).
Links 2-Oxoglutarate + L-Tyrosine and L-Glutamate + 3-(4-Hydroxyphenyl)pyruvate. L-Tyrosine + 2-Oxoglutarate <=> 3-(4-Hydroxyphenyl)pyruvate + L-Glutamate (R00734, EC 2.6.1.1). Catalysed by aspartate aminotransferase, cytoplasmic: Got1; aspartate aminotransferase, mitochondrial: Got2.
2-Oxoglutarate => Succinyl-CoA. 2-Oxoglutarate + CoA + NAD+ <=> Succinyl-CoA + CO2 + NADH + H+ (R08549, EC 1.2.1.105). Catalysed by dihydrolipoyl dehydrogenase: DLDH (106133271).
2-Oxoadipate => Glutaryl-CoA. 2-Oxoadipate + CoA + NAD+ <=> Glutaryl-CoA + CO2 + NADH + H+ (R01933, EC 1.2.1.-). Catalysed by dihydrolipoyl dehydrogenase: DLDH; 2-oxoadipate dehydrogenase E1 component: 106133116.
Pyruvate => Acetyl-CoA. Pyruvate + CoA + NAD+ <=> Acetyl-CoA + CO2 + NADH + H+ (R00209, EC 1.2.1.104). Catalysed by pyruvate dehydrogenase E1 component subunit alpha: L(b002) (106135595); pyruvate dehydrogenase E1 component subunit beta: Pdhb (106138788); dihydrolipoyl dehydrogenase: DLDH; pyruvate dehydrogenase E2 component (dihydrolipoyllysine-residue acetyltransferase): muc (106134351).
3-Methyl-2-oxobutanoic acid => 2-Methylpropanoyl-CoA. 3-Methyl-2-oxobutanoic acid + CoA + NAD+ <=> 2-Methylpropanoyl-CoA + CO2 + NADH + H+ (R01210, EC 1.2.1.25). Catalysed by 2-oxoisovalerate dehydrogenase E1 component subunit alpha: BckdhA (106134090); 2-oxoisovalerate dehydrogenase E1 component subunit beta: BckdhB (106130275); dihydrolipoyl dehydrogenase: DLDH; 2-oxoisovalerate dehydrogenase E2 component (dihydrolipoyl transacylase): 106134102.
2-Oxobutanoate <=> (S)-2-Aminobutanoate. L-Alanine + 2-Oxobutanoate <=> Pyruvate + (S)-2-Aminobutanoate (R10992, EC 2.6.1.44). Catalysed by alanine-glyoxylate transaminase / (R)-3-amino-2-methylpropionate-pyruvate transaminase: 106133390.
(S)-3-Methyl-2-oxopentanoic acid => (S)-2-Methylbutanoyl-CoA. (S)-3-Methyl-2-oxopentanoic acid + CoA + NAD+ <=> (S)-2-Methylbutanoyl-CoA + CO2 + NADH + H+ (R03171, EC 1.2.1.25). Catalysed by 2-oxoisovalerate dehydrogenase E1 component subunit alpha: BckdhA; 2-oxoisovalerate dehydrogenase E1 component subunit beta: BckdhB; dihydrolipoyl dehydrogenase: DLDH; 2-oxoisovalerate dehydrogenase E2 component (dihydrolipoyl transacylase): 106134102.
Oxaloacetate <=> L-Aspartate. L-Aspartate + 2-Oxoglutarate <=> Oxaloacetate + L-Glutamate (R00355, EC 2.6.1.1). Catalysed by aspartate aminotransferase, cytoplasmic: Got1; aspartate aminotransferase, mitochondrial: Got2.
4-Methyl-2-oxopentanoate => 3-Methylbutanoyl-CoA. 4-Methyl-2-oxopentanoate + CoA + NAD+ <=> 3-Methylbutanoyl-CoA + CO2 + NADH + H+ (R01651, EC 1.2.1.25). Catalysed by 2-oxoisovalerate dehydrogenase E1 component subunit alpha: BckdhA; 2-oxoisovalerate dehydrogenase E1 component subunit beta: BckdhB; dihydrolipoyl dehydrogenase: DLDH; 2-oxoisovalerate dehydrogenase E2 component (dihydrolipoyl transacylase): 106134102.
L-Alanine <=> Pyruvate. L-Alanine + Glyoxylate <=> Pyruvate + Glycine (R00369, EC 2.6.1.44). Catalysed by alanine-glyoxylate transaminase / (R)-3-amino-2-methylpropionate-pyruvate transaminase: 106133390; alanine-glyoxylate transaminase / serine-glyoxylate transaminase / serine-pyruvate transaminase: Agxt (106141167).

[Modules complete in this genome]
Citrate cycle, first carbon oxidation, oxaloacetate => 2-oxoglutarate (M00010)
Citrate cycle, second carbon oxidation, 2-oxoglutarate => oxaloacetate (M00011)
Pyruvate oxidation, pyruvate => acetyl-CoA (M00307)
